Cysteine and methionine metabolism in an organism or community that the file does not name
Subsystem of target_model_Cluster32_terpene_nrps (kaist-sbml/gem), a genome-scale metabolic model of an organism or community that the file does not name. It holds 8 reactions and 12 genes.

1. S-adenosyl-L-methionine:DNA (cytosine-5-)-methyltransferase (R04858)
   S-Adenosyl-L-homocysteine + H+ + a DNA 5-methylcytosine <-> S-Adenosyl-L-methionine + DNA  (cytoplasm)
   Genes: SVEN_RS27755

2. L-cysteine,glutathione:NADP+ oxidoreductase (disulfide-forming); (R00900)
   NADPH + S-Glutathionyl-L-cysteine + H+ <-> NADP+ + Reduced glutathione + L-Cysteine  (cytoplasm)
   Genes: SVEN_RS34540 or SVEN_RS02965

3. L-cysteine:2-oxoglutarate aminotransferase (R00896)
   2-Oxoglutarate + L-Cysteine <-> 3-mercaptopyruvate + Glutamate  (cytoplasm)
   Genes: SVEN_RS30970 or SVEN_RS17385 or SVEN_RS01590 or SVEN_RS22365 or SVEN_RS09190 or SVEN_RS04905

4. L-Cysteine:2-oxoglutarate aminotransferase (R00895)
   2-Oxoglutarate + L-Cysteine <-> 3-mercaptopyruvate + L-Glutamate  (cytoplasm)
   Genes: SVEN_RS30970 or SVEN_RS17385 or SVEN_RS01590 or SVEN_RS22365 or SVEN_RS09190 or SVEN_RS04905

5. 3-sulfino-L-alanine:2-oxoglutarate aminotransferase (R02619)
   2-Oxoglutarate + 3-sulfino-L-alanine <-> 3-sulfinyl-pyruvate + L-Glutamate  (cytoplasm)
   Genes: SVEN_RS30970 or SVEN_RS17385 or SVEN_RS01590 or SVEN_RS22365 or SVEN_RS09190 or SVEN_RS04905

6. L-cysteate:2-oxoglutarate aminotransferase (R02433)
   L-cysteate(1-) + 2-Oxoglutarate <-> L-Glutamate + 3-sulfonatopyruvate(2-)  (cytoplasm)
   Genes: SVEN_RS30970 or SVEN_RS17385 or SVEN_RS01590 or SVEN_RS22365 or SVEN_RS09190 or SVEN_RS04905

7. L-Cysteine:oxygen oxidoreductase (R00893)
   3-sulfino-L-alanine + H+ <-> O2 + L-Cysteine  (cytoplasm)
   Genes: SVEN_RS26945 or SVEN_RS13715

8. methylthioadenosine methylthioribohydrolase (R01401)
   5-Methylthio-D-ribose + Adenine <-> H2O + 5-Methylthioadenosine  (cytoplasm)
   Genes: SVEN_RS36155